Pathway: Carbon fixation pathways in prokaryotes - Corynebacterium glutamicum SCgG2
KEGG pathway cgg00720
Organism: Corynebacterium glutamicum SCgG2 (Prokaryotes > Bacteria > Actinomycetota > Corynebacterium)
Projected from a reference pathway through KEGG orthologs, so not all of it need apply to this organism.
Class: Metabolism > Energy metabolism

Phosphate acetyltransferase-acetate kinase pathway, acetyl-CoA => acetate (module M00579, complete in this genome)
1. Acetyl-CoA <=> Acetyl phosphate. Acetyl-CoA + Orthophosphate <=> CoA + Acetyl phosphate (R00230, EC 2.3.1.8). Catalysed by phosphate acetyltransferase: eutD (C629_13530).
2. Acetyl phosphate <=> Acetate. ATP + Acetate <=> ADP + Acetyl phosphate (R00315, EC 2.7.2.1). Catalysed by acetate kinase: C629_13525.

Reductive citrate cycle (Arnon-Buchanan cycle) (module M00173, partly present)
1. Acetyl-CoA => Pyruvate. Reaction R01196 or R10866. No gene is listed for this step.
2. Pyruvate => Phosphoenolpyruvate. ATP + Pyruvate + H2O <=> AMP + Phosphoenolpyruvate + Orthophosphate (R00199, EC 2.7.9.2). Catalysed by pyruvate, water dikinase: C629_03375, C629_03380.
3. Phosphoenolpyruvate => Oxaloacetate. Orthophosphate + Oxaloacetate <=> H2O + Phosphoenolpyruvate + CO2 (R00345, EC 4.1.1.31). Catalysed by phosphoenolpyruvate carboxylase: C629_08690.
* Alternative to steps 2-3: Pyruvate => Oxaloacetate. ATP + Pyruvate + HCO3- <=> ADP + Orthophosphate + Oxaloacetate (R00344, EC 6.4.1.1). Catalysed by pyruvate carboxylase: C629_04265.
4. Oxaloacetate => (S)-Malate. (S)-Malate + NAD+ <=> Oxaloacetate + NADH + H+ (R00342, EC 1.1.1.37). Catalysed by malate dehydrogenase: C629_11565.
5. (S)-Malate <=> Fumarate. (S)-Malate <=> Fumarate + H2O (R01082, EC 4.2.1.2). Catalysed by fumarate hydratase, class II: fumC (C629_05850).
6. Fumarate <=> Succinate. Quinone + Succinate <=> Hydroquinone + Fumarate (R02164, EC 1.3.5.1). Catalysed by succinate dehydrogenase flavoprotein subunit: sdhA (C629_02225); succinate dehydrogenase iron-sulfur subunit: C629_02230; succinate dehydrogenase cytochrome b subunit: C629_02220.
7. Succinate => Succinyl-CoA. ATP + Succinate + CoA <=> ADP + Orthophosphate + Succinyl-CoA (R00405, EC 6.2.1.5). Catalysed by succinyl-CoA synthetase alpha subunit: C629_12595; succinyl-CoA synthetase beta subunit: sucC (C629_12600).
8. Succinyl-CoA => 2-Oxoglutarate. Reaction R01197. No gene is listed for this step.
9. 2-Oxoglutarate => Isocitrate. Isocitrate + NADP+ <=> 2-Oxoglutarate + CO2 + NADPH + H+ (R00267, EC 1.1.1.42). Catalysed by isocitrate dehydrogenase: C629_04130.
10. Isocitrate => cis-Aconitate. Isocitrate <=> cis-Aconitate + H2O (R01900, EC 4.2.1.3). Catalysed by aconitate hydratase: C629_08505.
11. cis-Aconitate => Citrate. Citrate <=> cis-Aconitate + H2O (R01325, EC 4.2.1.3). Catalysed by aconitate hydratase: C629_08505.
12. Citrate => (3S)-Citryl-CoA. Reaction R01322. No gene is listed for this step.
13. (3S)-Citryl-CoA => Oxaloacetate + Acetyl-CoA. Reaction R00354. No gene is listed for this step.

Further reactions
* (S)-Methylmalonyl-CoA => (R)-Methylmalonyl-CoA. (R)-Methylmalonyl-CoA <=> (S)-Methylmalonyl-CoA (R02765, EC 5.1.99.1). Catalysed by methylmalonyl-CoA/ethylmalonyl-CoA epimerase: C629_06905.
* (R)-Methylmalonyl-CoA <=> Succinyl-CoA (R00833, EC 5.4.99.2). Catalysed by methylmalonyl-CoA mutase: C629_08450, C629_08455.
* Acetoacetyl-CoA => Acetyl-CoA. 2 Acetyl-CoA <=> CoA + Acetoacetyl-CoA (R00238, EC 2.3.1.9). Catalysed by acetyl-CoA C-acetyltransferase: C629_15110, C629_11625.
* 10-Formyltetrahydrofolate => 5,10-Methenyltetrahydrofolate. 5,10-Methenyltetrahydrofolate + H2O <=> 10-Formyltetrahydrofolate + H+ (R01655, EC 3.5.4.9). Catalysed by methylenetetrahydrofolate dehydrogenase (NADP+) / methenyltetrahydrofolate cyclohydrolase: C629_04005.
* 5,10-Methenyltetrahydrofolate => 5,10-Methylenetetrahydrofolate. 5,10-Methylenetetrahydrofolate + NADP+ <=> 5,10-Methenyltetrahydrofolate + NADPH (R01220, EC 1.5.1.5). Catalysed by methylenetetrahydrofolate dehydrogenase (NADP+) / methenyltetrahydrofolate cyclohydrolase: C629_04005.
* 5,10-Methylenetetrahydrofolate => 5-Methyltetrahydrofolate. 5-Methyltetrahydrofolate + NAD+ <=> 5,10-Methylenetetrahydrofolate + NADH + H+ (R07168, EC 1.5.1.54). Catalysed by methylenetetrahydrofolate reductase (NADH): C629_10520.

Modules complete in this genome
* Phosphate acetyltransferase-acetate kinase pathway, acetyl-CoA => acetate (M00579)
